Pathway: Metabolic pathways - Mammaliicoccus fleurettii (part 2 of 6)
KEGG pathway sff01100
Organism: Mammaliicoccus fleurettii (Prokaryotes > Bacteria > Bacilli > Mammaliicoccus)
Genes are placed on KEGG's reference pathway by orthology. The organism may not use every step.

[Menaquinone biosynthesis, chorismate (+ polyprenyl-PP) => menaquinol (module M00116, complete in this genome)]
(9) Demethylmenaquinol <=> Menaquinol. Demethylmenaquinol + S-Adenosyl-L-methionine <=> Menaquinol + S-Adenosyl-L-homocysteine (R09736, EC 2.1.1.163). Catalysed by demethylmenaquinone methyltransferase / 2-methoxy-6-polyprenyl-1,4-benzoquinol methylase: FOB90_01345.

[C5 isoprenoid biosynthesis, non-mevalonate pathway (module M00096, complete in this genome)]
(1) D-Glyceraldehyde 3-phosphate + Pyruvate <=> 1-Deoxy-D-xylulose 5-phosphate. Pyruvate + D-Glyceraldehyde 3-phosphate <=> 1-Deoxy-D-xylulose 5-phosphate + CO2 (R05636, EC 2.2.1.7). Catalysed by 1-deoxy-D-xylulose-5-phosphate synthase: FOB90_01555.
(2) 1-Deoxy-D-xylulose 5-phosphate <=> 2-C-Methyl-D-erythritol 4-phosphate. 2-C-Methyl-D-erythritol 4-phosphate + NADP+ <=> 1-Deoxy-D-xylulose 5-phosphate + NADPH + H+ (R05688, EC 1.1.1.267). Catalysed by 1-deoxy-D-xylulose-5-phosphate reductoisomerase: FOB90_00065.
(3) 2-C-Methyl-D-erythritol 4-phosphate <=> 4-(Cytidine 5'-diphospho)-2-C-methyl-D-erythritol. 2-C-Methyl-D-erythritol 4-phosphate + CTP <=> 4-(Cytidine 5'-diphospho)-2-C-methyl-D-erythritol + Diphosphate (R05633, EC 2.7.7.60). Catalysed by 2-C-methyl-D-erythritol 4-phosphate cytidylyltransferase: ispD (FOB90_08835).
(4) 4-(Cytidine 5'-diphospho)-2-C-methyl-D-erythritol <=> 2-Phospho-4-(cytidine 5'-diphospho)-2-C-methyl-D-erythritol. 4-(Cytidine 5'-diphospho)-2-C-methyl-D-erythritol + ATP <=> 2-Phospho-4-(cytidine 5'-diphospho)-2-C-methyl-D-erythritol + ADP (R05634, EC 2.7.1.148). Catalysed by 4-diphosphocytidyl-2-C-methyl-D-erythritol kinase: FOB90_08575.
(5) 2-Phospho-4-(cytidine 5'-diphospho)-2-C-methyl-D-erythritol <=> 2-C-Methyl-D-erythritol 2,4-cyclodiphosphate. 2-Phospho-4-(cytidine 5'-diphospho)-2-C-methyl-D-erythritol <=> 2-C-Methyl-D-erythritol 2,4-cyclodiphosphate + CMP (R05637, EC 4.6.1.12). Catalysed by 2-C-methyl-D-erythritol 2,4-cyclodiphosphate synthase: FOB90_08840.
(6) 2-C-Methyl-D-erythritol 2,4-cyclodiphosphate <=> 1-Hydroxy-2-methyl-2-butenyl 4-diphosphate. 2-C-Methyl-D-erythritol 2,4-cyclodiphosphate + 2 Reduced ferredoxin <=> 1-Hydroxy-2-methyl-2-butenyl 4-diphosphate + H2O + 2 Oxidized ferredoxin (R08689, EC 1.17.7.1). Catalysed by (E)-4-hydroxy-3-methylbut-2-enyl-diphosphate synthase: ispG (FOB90_01740). Alternatively: 1-Hydroxy-2-methyl-2-butenyl 4-diphosphate + H2O + Oxidized flavodoxin <=> 2-C-Methyl-D-erythritol 2,4-cyclodiphosphate + Reduced flavodoxin (R10859, EC 1.17.7.3). Catalysed by (E)-4-hydroxy-3-methylbut-2-enyl-diphosphate synthase: ispG.
(7) 1-Hydroxy-2-methyl-2-butenyl 4-diphosphate <=> Isopentenyl diphosphate. 1-Hydroxy-2-methyl-2-butenyl 4-diphosphate + 2 Reduced ferredoxin + 2 H+ <=> Isopentenyl diphosphate + 2 Oxidized ferredoxin + H2O (R05884, EC 1.17.7.4). Catalysed by 4-hydroxy-3-methylbut-2-en-1-yl diphosphate reductase: FOB90_01770.
(8) Isopentenyl diphosphate <=> Dimethylallyl diphosphate (R01123, EC 5.3.3.2). Catalysed by isopentenyl-diphosphate Delta-isomerase: FOB90_05310.

[Heme biosynthesis, bacteria, glutamyl-tRNA => coproporphyrin III => heme (module M00926, complete in this genome)]
(1) L-Glutamyl-tRNA(Glu) <=> (S)-4-Amino-5-oxopentanoate. L-Glutamyl-tRNA(Glu) + NADPH + H+ <=> (S)-4-Amino-5-oxopentanoate + tRNA(Glu) + NADP+ (R04109, EC 1.2.1.70). Catalysed by glutamyl-tRNA reductase: FOB90_02290.
(2) (S)-4-Amino-5-oxopentanoate <=> 5-Aminolevulinate. 5-Aminolevulinate <=> (S)-4-Amino-5-oxopentanoate (R02272, EC 5.4.3.8). Catalysed by glutamate-1-semialdehyde 2,1-aminomutase: hemL (FOB90_02265), FOB90_03395.
(3) 5-Aminolevulinate <=> Porphobilinogen. 2 5-Aminolevulinate <=> Porphobilinogen + 2 H2O (R00036, EC 4.2.1.24). Catalysed by porphobilinogen synthase: hemB (FOB90_02270).
(4) Porphobilinogen <=> Hydroxymethylbilane. 4 Porphobilinogen + H2O <=> Hydroxymethylbilane + 4 Ammonia (R00084, EC 2.5.1.61). Catalysed by hydroxymethylbilane synthase: hemC (FOB90_02280).
(5) Hydroxymethylbilane <=> Uroporphyrinogen III. Hydroxymethylbilane <=> Uroporphyrinogen III + H2O (R03165, EC 4.2.1.75). Catalysed by uroporphyrinogen-III synthase: FOB90_02275.
(6) Uroporphyrinogen III <=> Coproporphyrinogen III. Uroporphyrinogen III <=> Coproporphyrinogen III + 4 CO2 (R03197, EC 4.1.1.37). Catalysed by uroporphyrinogen decarboxylase: hemE (FOB90_03050).
(7) Coproporphyrinogen III <=> Coproporphyrin III. Coproporphyrinogen III + 3 Oxygen <=> Coproporphyrin III + 3 Hydrogen peroxide (R04178, EC 1.3.3.15). Catalysed by protoporphyrinogen/coproporphyrinogen III oxidase: FOB90_03040.
(8) Coproporphyrin III <=> Fe-coproporphyrin III. Fe-coproporphyrin III + 2 H+ <=> Coproporphyrin III + Fe2+ (R11329, EC 4.99.1.9). Catalysed by protoporphyrin/coproporphyrin ferrochelatase: hemH (FOB90_03045).
(9) Fe-coproporphyrin III <=> Heme. Fe-coproporphyrin III + 2 Hydrogen peroxide <=> Heme + 2 CO2 + 4 H2O (R11522, EC 1.3.98.5). Catalysed by hydrogen peroxide-dependent heme synthase: FOB90_09175.

[Deoxyribonucleotide biosynthesis, ADP/GDP/CDP/UDP => dATP/dGTP/dCTP/dUTP (module M00053, complete in this genome)]
(1) ADP <=> dADP. dADP + Thioredoxin disulfide + H2O <=> Thioredoxin + ADP (R02017, EC 1.17.4.1). Catalysed by ribonucleoside-diphosphate reductase alpha chain: nrdE (FOB90_09940); ribonucleoside-diphosphate reductase beta chain: nrdF (FOB90_09945).
(2) dADP <=> dATP. ATP + dADP <=> ADP + dATP (R01137, EC 2.7.4.6). Catalysed by nucleoside-diphosphate kinase: FOB90_01335.
(3) New starting compound: GDP <=> dGDP. dGDP + Thioredoxin disulfide + H2O <=> GDP + Thioredoxin (R02019, EC 1.17.4.1). Catalysed by ribonucleoside-diphosphate reductase alpha chain: nrdE; ribonucleoside-diphosphate reductase beta chain: nrdF.
(4) dGDP <=> dGTP. ATP + dGDP <=> ADP + dGTP (R01857, EC 2.7.4.6). Catalysed by nucleoside-diphosphate kinase: FOB90_01335.
(5) New starting compound: CDP <=> dCDP. dCDP + Thioredoxin disulfide + H2O <=> Thioredoxin + CDP (R02024, EC 1.17.4.1). Catalysed by ribonucleoside-diphosphate reductase alpha chain: nrdE; ribonucleoside-diphosphate reductase beta chain: nrdF.
(6) dCDP <=> dCTP. ATP + dCDP <=> ADP + dCTP (R02326, EC 2.7.4.6). Catalysed by nucleoside-diphosphate kinase: FOB90_01335.
(7) New starting compound: UDP <=> dUDP. dUDP + Thioredoxin disulfide + H2O <=> Thioredoxin + UDP (R02018, EC 1.17.4.1). Catalysed by ribonucleoside-diphosphate reductase alpha chain: nrdE; ribonucleoside-diphosphate reductase beta chain: nrdF.
(8) dUDP <=> dUTP. ATP + dUDP <=> ADP + dUTP (R02331, EC 2.7.4.6). Catalysed by nucleoside-diphosphate kinase: FOB90_01335.

[PreQ1 biosynthesis, GTP => 7-Aminomethyl-7-deazaguanine (module M00988, complete in this genome)]
(1) GTP <=> Formamidopyrimidine nucleoside triphosphate. GTP + H2O <=> Formamidopyrimidine nucleoside triphosphate (R00428, EC 3.5.4.16). Catalysed by GTP cyclohydrolase IB: FOB90_09025.
(2) Formamidopyrimidine nucleoside triphosphate <=> 2,5-Diaminopyrimidine nucleoside triphosphate. Formamidopyrimidine nucleoside triphosphate + H2O <=> 2,5-Diaminopyrimidine nucleoside triphosphate + Formate (R05046, EC 3.5.4.16). Catalysed by GTP cyclohydrolase IB: FOB90_09025.
(3) 2,5-Diaminopyrimidine nucleoside triphosphate <=> 2,5-Diamino-6-(5'-triphosphoryl-3',4'-trihydroxy-2'-oxopentyl)-amino-4-oxopyrimidine (R05048, EC 3.5.4.16). Catalysed by GTP cyclohydrolase IB: FOB90_09025.
(4) 2,5-Diamino-6-(5'-triphosphoryl-3',4'-trihydroxy-2'-oxopentyl)-amino-4-oxopyrimidine <=> 7,8-Dihydroneopterin 3'-triphosphate. 7,8-Dihydroneopterin 3'-triphosphate + H2O <=> 2,5-Diamino-6-(5'-triphosphoryl-3',4'-trihydroxy-2'-oxopentyl)-amino-4-oxopyrimidine (R04639, EC 3.5.4.16). Catalysed by GTP cyclohydrolase IB: FOB90_09025.
(5) 7,8-Dihydroneopterin 3'-triphosphate <=> 6-Carboxy-5,6,7,8-tetrahydropterin. 7,8-Dihydroneopterin 3'-triphosphate + H2O <=> 6-Carboxy-5,6,7,8-tetrahydropterin + Acetaldehyde + Triphosphate (R09959, EC 4.1.2.50). Catalysed by 6-pyruvoyltetrahydropterin/6-carboxytetrahydropterin synthase: FOB90_05760, queD (FOB90_09760).
(6) 6-Carboxy-5,6,7,8-tetrahydropterin <=> 7-Carboxy-7-carbaguanine. 6-Carboxy-5,6,7,8-tetrahydropterin <=> 7-Carboxy-7-carbaguanine + Ammonia (R10002, EC 4.3.99.3). Catalysed by 7-carboxy-7-deazaguanine synthase: queE (FOB90_09755).
(7) 7-Carboxy-7-carbaguanine <=> 7-Cyano-7-carbaguanine. 2 ATP + Ammonia + 7-Carboxy-7-carbaguanine <=> 2 AMP + 2 Diphosphate + 7-Cyano-7-carbaguanine (R09978, EC 6.3.4.20). Catalysed by 7-cyano-7-deazaguanine synthase: queC (FOB90_09765).
(8) 7-Cyano-7-carbaguanine <=> 7-Aminomethyl-7-carbaguanine. 7-Aminomethyl-7-carbaguanine + 2 NADP+ <=> 7-Cyano-7-carbaguanine + 2 NADPH + 2 H+ (R07605, EC 1.7.1.13). Catalysed by 7-cyano-7-deazaguanine reductase: queF (FOB90_09925).

[Shikimate pathway, phosphoenolpyruvate + erythrose-4P => chorismate (module M00022, complete in this genome)]
(1) Phosphoenolpyruvate + D-Erythrose 4-phosphate <=> 2-Dehydro-3-deoxy-D-arabino-heptonate 7-phosphate. Phosphoenolpyruvate + D-Erythrose 4-phosphate + H2O <=> 2-Dehydro-3-deoxy-D-arabino-heptonate 7-phosphate + Orthophosphate (R01826, EC 2.5.1.54). Catalysed by 3-deoxy-7-phosphoheptulonate synthase / chorismate mutase: aroF (FOB90_02610).
(2) 2-Dehydro-3-deoxy-D-arabino-heptonate 7-phosphate <=> 3-Dehydroquinate. 2-Dehydro-3-deoxy-D-arabino-heptonate 7-phosphate <=> 3-Dehydroquinate + Orthophosphate (R03083, EC 4.2.3.4). Catalysed by 3-dehydroquinate synthase: FOB90_01325.
(3) 3-Dehydroquinate <=> 3-Dehydroshikimate. 3-Dehydroquinate <=> 3-Dehydroshikimate + H2O (R03084, EC 4.2.1.10). Catalysed by 3-dehydroquinate dehydratase I: aroD (FOB90_10250).
(4) 3-Dehydroshikimate <=> Shikimate. Shikimate + NADP+ <=> 3-Dehydroshikimate + NADPH + H+ (R02413, EC 1.1.1.25). Catalysed by shikimate dehydrogenase: aroE (FOB90_01960).
(5) Shikimate <=> Shikimate 3-phosphate. ATP + Shikimate <=> ADP + Shikimate 3-phosphate (R02412, EC 2.7.1.71). Catalysed by shikimate kinase: FOB90_01640.
(6) Shikimate 3-phosphate <=> 5-O-(1-Carboxyvinyl)-3-phosphoshikimate. Phosphoenolpyruvate + Shikimate 3-phosphate <=> Orthophosphate + 5-O-(1-Carboxyvinyl)-3-phosphoshikimate (R03460, EC 2.5.1.19). Catalysed by 3-phosphoshikimate 1-carboxyvinyltransferase: aroA (FOB90_01320).
(7) 5-O-(1-Carboxyvinyl)-3-phosphoshikimate <=> Chorismate. 5-O-(1-Carboxyvinyl)-3-phosphoshikimate <=> Chorismate + Orthophosphate (R01714, EC 4.2.3.5). Catalysed by chorismate synthase: aroC (FOB90_01330).

[Staphyloferrin B biosynthesis, L-serine => staphyloferrin B (module M00875, complete in this genome)]
(1) L-Serine <=> O-Phospho-L-serine. ATP + L-Serine <=> ADP + O-Phospho-L-serine (R12344, EC 2.7.1.225). Catalysed by L-serine kinase (ATP) / ParB family transcriptional regulator, heme-responsive regulator: sbnI (FOB90_07395).
(2) O-Phospho-L-serine <=> N-[(2S)-2-Amino-2-carboxyethyl]-L-glutamate. O-Phospho-L-serine + L-Glutamate <=> N-[(2S)-2-Amino-2-carboxyethyl]-L-glutamate + Orthophosphate (R11705, EC 2.5.1.140). Catalysed by N-(2-amino-2-carboxyethyl)-L-glutamate synthase: sbnA (FOB90_07435).
(3) N-[(2S)-2-Amino-2-carboxyethyl]-L-glutamate <=> L-2,3-Diaminopropanoate. N-[(2S)-2-Amino-2-carboxyethyl]-L-glutamate + NAD+ + H2O <=> 2-Oxoglutarate + L-2,3-Diaminopropanoate + NADH + H+ (R11655, EC 1.5.1.51). Catalysed by N-[(2S)-2-amino-2-carboxyethyl]-L-glutamate dehydrogenase: sbnB (FOB90_07430).
(4) L-2,3-Diaminopropanoate + Citrate <=> 2-[(L-Alanin-3-ylcarbamoyl)methyl]-2-hydroxybutanedioate. ATP + L-2,3-Diaminopropanoate + Citrate <=> AMP + Diphosphate + 2-[(L-Alanin-3-ylcarbamoyl)methyl]-2-hydroxybutanedioate (R12308, EC 6.3.2.54). Catalysed by L-2,3-diaminopropanoate---citrate ligase: FOB90_07415.
(5) 2-[(L-Alanin-3-ylcarbamoyl)methyl]-2-hydroxybutanedioate <=> 2-[(2-Aminoethylcarbamoyl)methyl]-2-hydroxybutanedioate. 2-[(L-Alanin-3-ylcarbamoyl)methyl]-2-hydroxybutanedioate <=> 2-[(2-Aminoethylcarbamoyl)methyl]-2-hydroxybutanedioate + CO2 (R12309, EC 4.1.1.117). Catalysed by 2-[(L-alanin-3-ylcarbamoyl)methyl]-2-hydroxybutanedioate decarboxylase: FOB90_07400.
(6) 2-[(2-Aminoethylcarbamoyl)methyl]-2-hydroxybutanedioate <=> 2-[(L-Alanin-3-ylcarbamoyl)methyl]-3-(2-aminoethylcarbamoyl)-2-hydroxypropanoate. ATP + 2-[(2-Aminoethylcarbamoyl)methyl]-2-hydroxybutanedioate + L-2,3-Diaminopropanoate <=> AMP + Diphosphate + 2-[(L-Alanin-3-ylcarbamoyl)methyl]-3-(2-aminoethylcarbamoyl)-2-hydroxypropanoate (R12311, EC 6.3.2.55). Catalysed by 2-[(L-alanin-3-ylcarbamoyl)methyl]-3-(2-aminoethylcarbamoyl)-2-hydroxypropanoate/diaminobutyryl-citryl-ethanolamine synthase: sbnF (FOB90_07410).
(7) 2-[(L-Alanin-3-ylcarbamoyl)methyl]-3-(2-aminoethylcarbamoyl)-2-hydroxypropanoate <=> Staphyloferrin B. ATP + 2-[(L-Alanin-3-ylcarbamoyl)methyl]-3-(2-aminoethylcarbamoyl)-2-hydroxypropanoate + 2-Oxoglutarate <=> AMP + Diphosphate + Staphyloferrin B (R12312, EC 6.3.2.56). Catalysed by staphyloferrin B/achromobactin synthase: sbnC (FOB90_07425).

[UDP-MurNAc biosynthesis, Fru-6P => UDP-MurNAc (module M00995, complete in this genome)]
(1) D-Fructose 6-phosphate <=> D-Glucosamine 6-phosphate. L-Glutamine + D-Fructose 6-phosphate <=> L-Glutamate + D-Glucosamine 6-phosphate (R00768, EC 2.6.1.16). Catalysed by glutamine---fructose-6-phosphate transaminase (isomerizing): glmS (FOB90_04390).
(2) D-Glucosamine 6-phosphate <=> alpha-D-Glucosamine 1-phosphate. alpha-D-Glucosamine 1-phosphate <=> D-Glucosamine 6-phosphate (R02060, EC 5.4.2.10). Catalysed by phosphoglucosamine mutase: FOB90_04400.
(3) alpha-D-Glucosamine 1-phosphate <=> N-Acetyl-alpha-D-glucosamine 1-phosphate. Acetyl-CoA + alpha-D-Glucosamine 1-phosphate <=> CoA + N-Acetyl-alpha-D-glucosamine 1-phosphate (R05332, EC 2.3.1.157). Catalysed by bifunctional UDP-N-acetylglucosamine pyrophosphorylase / glucosamine-1-phosphate N-acetyltransferase: glmU (FOB90_08595).
(4) N-Acetyl-alpha-D-glucosamine 1-phosphate <=> UDP-N-acetyl-alpha-D-glucosamine. UTP + N-Acetyl-alpha-D-glucosamine 1-phosphate <=> Diphosphate + UDP-N-acetyl-alpha-D-glucosamine (R00416, EC 2.7.7.23). Catalysed by bifunctional UDP-N-acetylglucosamine pyrophosphorylase / glucosamine-1-phosphate N-acetyltransferase: glmU.
(5) UDP-N-acetyl-alpha-D-glucosamine <=> UDP-N-acetyl-3-(1-carboxyvinyl)-D-glucosamine. Phosphoenolpyruvate + UDP-N-acetyl-alpha-D-glucosamine <=> UDP-N-acetyl-3-(1-carboxyvinyl)-D-glucosamine + Orthophosphate (R00660, EC 2.5.1.7). Catalysed by UDP-N-acetylglucosamine 1-carboxyvinyltransferase: murA (FOB90_04155), FOB90_04275.
(6) UDP-N-acetyl-3-(1-carboxyvinyl)-D-glucosamine <=> UDP-N-acetylmuramate. UDP-N-acetylmuramate + NAD+ <=> UDP-N-acetyl-3-(1-carboxyvinyl)-D-glucosamine + NADH + H+ (R03191, EC 1.3.1.98). Catalysed by UDP-N-acetylmuramate dehydrogenase: FOB90_09955. Alternatively: UDP-N-acetylmuramate + NADP+ <=> UDP-N-acetyl-3-(1-carboxyvinyl)-D-glucosamine + NADPH + H+ (R03192, EC 1.3.1.98). Catalysed by UDP-N-acetylmuramate dehydrogenase: FOB90_09955.

[Tryptophan biosynthesis, chorismate => tryptophan (module M00023, complete in this genome)]
(1) Chorismate <=> Anthranilate. Chorismate + Ammonia <=> Anthranilate + Pyruvate + H2O (R00985, EC 4.1.3.27). Catalysed by anthranilate synthase component I: FOB90_05800; anthranilate synthase component II: FOB90_05795. Alternatively: Chorismate + L-Glutamine <=> Anthranilate + Pyruvate + L-Glutamate (R00986, EC 4.1.3.27). Catalysed by anthranilate synthase component I: FOB90_05800; anthranilate synthase component II: FOB90_05795.
(2) Anthranilate <=> N-(5-Phospho-D-ribosyl)anthranilate. N-(5-Phospho-D-ribosyl)anthranilate + Diphosphate <=> Anthranilate + 5-Phospho-alpha-D-ribose 1-diphosphate (R01073, EC 2.4.2.18). Catalysed by anthranilate phosphoribosyltransferase: trpD (FOB90_05790).
(3) N-(5-Phospho-D-ribosyl)anthranilate <=> 1-(2-Carboxyphenylamino)-1-deoxy-D-ribulose 5-phosphate (R03509, EC 5.3.1.24). Catalysed by phosphoribosylanthranilate isomerase: FOB90_05780.
(4) 1-(2-Carboxyphenylamino)-1-deoxy-D-ribulose 5-phosphate <=> Indoleglycerol phosphate. 1-(2-Carboxyphenylamino)-1-deoxy-D-ribulose 5-phosphate <=> Indoleglycerol phosphate + CO2 + H2O (R03508, EC 4.1.1.48). Catalysed by indole-3-glycerol phosphate synthase: trpC (FOB90_05785).
(5) Indoleglycerol phosphate <=> L-Tryptophan. L-Serine + Indoleglycerol phosphate <=> L-Tryptophan + D-Glyceraldehyde 3-phosphate + H2O (R02722, EC 4.2.1.20). Catalysed by tryptophan synthase alpha chain: trpA (FOB90_05770); tryptophan synthase beta chain: trpB (FOB90_05775).

[Cysteine biosynthesis, methionine => cysteine (module M00609, complete in this genome)]
(1) L-Methionine <=> S-Adenosyl-L-methionine. Orthophosphate + Diphosphate + S-Adenosyl-L-methionine <=> ATP + L-Methionine + H2O (R00177, EC 2.5.1.6). Catalysed by S-adenosylmethionine synthetase: FOB90_02850.
(2) S-Adenosyl-L-methionine <=> S-Adenosyl-L-homocysteine (R10404, EC 2.1.1.-). Catalysed by putative AdoMet-dependent methyltransferase: FOB90_06145.
(3) S-Adenosyl-L-homocysteine <=> S-Ribosyl-L-homocysteine. S-Adenosyl-L-homocysteine + H2O <=> S-Ribosyl-L-homocysteine + Adenine (R00194, EC 3.2.2.9). Catalysed by adenosylhomocysteine nucleosidase: FOB90_01975.
(4) S-Ribosyl-L-homocysteine <=> L-Homocysteine. S-Ribosyl-L-homocysteine <=> (S)-4,5-Dihydroxypentane-2,3-dione + L-Homocysteine (R01291, EC 4.4.1.21). Catalysed by S-ribosylhomocysteine lyase: FOB90_04335.
(5) L-Homocysteine <=> L-Cystathionine. O-Acetyl-L-serine + L-Homocysteine <=> L-Cystathionine + Acetate (R10305, EC 2.5.1.134). Catalysed by cystathionine beta-synthase (O-acetyl-L-serine): FOB90_08360.
(6) L-Cystathionine <=> L-Cysteine. L-Cystathionine + H2O <=> L-Cysteine + Ammonia + 2-Oxobutanoate (R01001, EC 4.4.1.1). Catalysed by cystathionine gamma-lyase / homocysteine desulfhydrase: FOB90_08365.

[Guanine ribonucleotide biosynthesis, IMP => GDP,GTP (module M00050, complete in this genome)]
(1) IMP <=> Xanthosine 5'-phosphate. IMP + NAD+ + H2O <=> Xanthosine 5'-phosphate + NADH + H+ (R01130, EC 1.1.1.205). Catalysed by IMP dehydrogenase: guaB (FOB90_08085).
(2) Xanthosine 5'-phosphate <=> GMP. ATP + Xanthosine 5'-phosphate + Ammonia <=> AMP + Diphosphate + GMP (R01230, EC 6.3.5.2). Catalysed by GMP synthase (glutamine-hydrolysing): guaA (FOB90_08090). Alternatively: ATP + Xanthosine 5'-phosphate + L-Glutamine + H2O <=> AMP + Diphosphate + GMP + L-Glutamate (R01231, EC 6.3.5.2). Catalysed by GMP synthase (glutamine-hydrolysing): guaA.
(3) GMP <=> GDP. ATP + GMP <=> ADP + GDP (R00332, EC 2.7.4.8). Catalysed by guanylate kinase: FOB90_11740.
(4) GDP <=> GTP. ATP + GDP <=> ADP + GTP (R00330, EC 2.7.4.6). Catalysed by nucleoside-diphosphate kinase: FOB90_01335.

[Pyrimidine ribonucleotide biosynthesis, UMP => UDP/UTP,CDP/CTP (module M00052, complete in this genome)]
(1) UMP <=> UDP. ATP + UMP <=> ADP + UDP (R00158, EC 2.7.4.22). Catalysed by uridylate kinase: FOB90_00045.
(2) UDP <=> UTP. ATP + UDP <=> ADP + UTP (R00156, EC 2.7.4.6). Catalysed by nucleoside-diphosphate kinase: FOB90_01335.
(3) UTP <=> CTP. ATP + UTP + Ammonia <=> ADP + Orthophosphate + CTP (R00571, EC 6.3.4.2). Catalysed by CTP synthase: FOB90_04295. Alternatively: ATP + UTP + L-Glutamine + H2O <=> ADP + Orthophosphate + CTP + L-Glutamate (R00573, EC 6.3.4.2). Catalysed by CTP synthase: FOB90_04295.
(4) CTP <=> CDP. ATP + CDP <=> ADP + CTP (R00570, EC 2.7.4.6). Catalysed by nucleoside-diphosphate kinase: FOB90_01335.

[NAD biosynthesis, aspartate => quinolinate => NAD (module M00115, complete in this genome)]
(1) L-Aspartate <=> Iminoaspartate. L-Aspartate + Oxygen <=> Iminoaspartate + Hydrogen peroxide (R00481, EC 1.4.3.16). Catalysed by L-aspartate oxidase: FOB90_06930.
(2) Iminoaspartate <=> Quinolinate. Quinolinate + 2 H2O + Orthophosphate <=> Iminoaspartate + Glycerone phosphate (R04292, EC 2.5.1.72). Catalysed by quinolinate synthase: nadA (FOB90_06920).
(3) Quinolinate <=> Nicotinate D-ribonucleotide. Nicotinate D-ribonucleotide + Diphosphate + CO2 <=> Quinolinate + 5-Phospho-alpha-D-ribose 1-diphosphate (R03348, EC 2.4.2.19). Catalysed by nicotinate-nucleotide pyrophosphorylase (carboxylating): nadC (FOB90_06925).
(4) Nicotinate D-ribonucleotide <=> Deamino-NAD+. ATP + Nicotinate D-ribonucleotide <=> Diphosphate + Deamino-NAD+ (R03005, EC 2.7.7.18). Catalysed by nicotinate-nucleotide adenylyltransferase: nadD (FOB90_01950).
(5) Deamino-NAD+ <=> NAD+. ATP + Deamino-NAD+ + Ammonia <=> AMP + Diphosphate + NAD+ (R00189, EC 6.3.1.5). Catalysed by NAD+ synthase: nadE (FOB90_03665).

[Pantothenate biosynthesis, valine/L-aspartate => pantothenate (module M00119, complete in this genome)]
(1) L-Valine <=> 3-Methyl-2-oxobutanoic acid. Reaction R01214 (FOB90_08990), as in step 5 of module M00019.
(2) 3-Methyl-2-oxobutanoic acid <=> 2-Dehydropantoate. 5,10-Methylenetetrahydrofolate + 3-Methyl-2-oxobutanoic acid + H2O <=> Tetrahydrofolate + 2-Dehydropantoate (R01226, EC 2.1.2.11). Catalysed by 3-methyl-2-oxobutanoate hydroxymethyltransferase: panB (FOB90_08305).
(3) 2-Dehydropantoate <=> (R)-Pantoate. (R)-Pantoate + NADP+ <=> 2-Dehydropantoate + NADPH + H+ (R02472, EC 1.1.1.169). Catalysed by 2-dehydropantoate 2-reductase: FOB90_06390, FOB90_07000, FOB90_07005, FOB90_08300.
(4) New starting compound: L-Aspartate <=> beta-Alanine. L-Aspartate <=> beta-Alanine + CO2 (R00489, EC 4.1.1.11). Catalysed by aspartate 1-decarboxylase: FOB90_08315.
(5) (R)-Pantoate + beta-Alanine <=> Pantothenate. ATP + (R)-Pantoate + beta-Alanine <=> AMP + Diphosphate + Pantothenate (R02473, EC 6.3.2.1). Catalysed by pantoate--beta-alanine ligase: FOB90_08310.

[Coenzyme A biosynthesis, pantothenate => CoA (module M00120, complete in this genome)]
(1) Pantothenate <=> D-4'-Phosphopantothenate. ATP + Pantothenate <=> ADP + D-4'-Phosphopantothenate (R03018, EC 2.7.1.33). Catalysed by type II pantothenate kinase: coaW (FOB90_04315).
(2) D-4'-Phosphopantothenate <=> (R)-4'-Phosphopantothenoyl-L-cysteine. CTP + D-4'-Phosphopantothenate + L-Cysteine <=> CMP + Diphosphate + (R)-4'-Phosphopantothenoyl-L-cysteine (R04231, EC 6.3.2.5). Catalysed by phosphopantothenoylcysteine decarboxylase / phosphopantothenate---cysteine ligase: coaBC (FOB90_11750).
(3) (R)-4'-Phosphopantothenoyl-L-cysteine <=> Pantetheine 4'-phosphate. (R)-4'-Phosphopantothenoyl-L-cysteine <=> Pantetheine 4'-phosphate + CO2 (R03269, EC 4.1.1.36). Catalysed by phosphopantothenoylcysteine decarboxylase / phosphopantothenate---cysteine ligase: coaBC.
(4) Pantetheine 4'-phosphate <=> Dephospho-CoA. ATP + Pantetheine 4'-phosphate <=> Diphosphate + Dephospho-CoA (R03035, EC 2.7.7.3). Catalysed by pantetheine-phosphate adenylyltransferase: coaD (FOB90_11395).
(5) Dephospho-CoA <=> CoA. ATP + Dephospho-CoA <=> ADP + CoA (R00130, EC 2.7.1.24). Catalysed by dephospho-CoA kinase: FOB90_02365.

[Biotin biosynthesis, pimeloyl-ACP/CoA => biotin (module M00123, complete in this genome)]
(1) Pimeloyl-[acyl-carrier protein] <=> 8-Amino-7-oxononanoate. Pimeloyl-[acyl-carrier protein] + L-Alanine <=> 8-Amino-7-oxononanoate + Acyl-carrier protein + CO2 (R10124, EC 2.3.1.47). Catalysed by 8-amino-7-oxononanoate synthase: FOB90_06770.
(2) New starting compound: Pimeloyl-CoA <=> 8-Amino-7-oxononanoate. Pimeloyl-CoA + L-Alanine <=> 8-Amino-7-oxononanoate + CoA + CO2 (R03210, EC 2.3.1.47). Catalysed by 8-amino-7-oxononanoate synthase: FOB90_06770.
(3) 8-Amino-7-oxononanoate <=> 7,8-Diaminononanoate. S-Adenosyl-L-methionine + 8-Amino-7-oxononanoate <=> S-Adenosyl-4-methylthio-2-oxobutanoate + 7,8-Diaminononanoate (R03231, EC 2.6.1.62). Catalysed by adenosylmethionine---8-amino-7-oxononanoate aminotransferase: bioA (FOB90_06775).
(4) 7,8-Diaminononanoate <=> Dethiobiotin. ATP + 7,8-Diaminononanoate + CO2 <=> ADP + Orthophosphate + Dethiobiotin (R03182, EC 6.3.3.3). Catalysed by dethiobiotin synthetase: bioD (FOB90_06780).
(5) Dethiobiotin <=> Biotin. Dethiobiotin + Sulfur donor + 2 S-Adenosyl-L-methionine + 2 e- + 2 H+ <=> Biotin + 2 L-Methionine + 2 5'-Deoxyadenosine (R01078, EC 2.8.1.6). Catalysed by biotin synthase: bioB (FOB90_08030).

[Molybdenum cofactor biosynthesis, GTP => molybdenum cofactor (module M00880, complete in this genome)]
(1) GTP <=> (8S)-3',8-Cyclo-7,8-dihydroguanosine 5'-triphosphate. GTP + S-Adenosyl-L-methionine + Reduced acceptor <=> (8S)-3',8-Cyclo-7,8-dihydroguanosine 5'-triphosphate + 5'-Deoxyadenosine + L-Methionine + Acceptor (R09394, EC 4.1.99.22). Catalysed by GTP 3',8-cyclase: moaA (FOB90_04860).
(2) (8S)-3',8-Cyclo-7,8-dihydroguanosine 5'-triphosphate <=> Precursor Z. (8S)-3',8-Cyclo-7,8-dihydroguanosine 5'-triphosphate + H2O <=> Precursor Z + Diphosphate (R11372, EC 4.6.1.17). Catalysed by cyclic pyranopterin monophosphate synthase: moaC (FOB90_04890).
(3) Precursor Z <=> Molybdopterin. Precursor Z + 2 Thiocarboxy-[sulfur-carrier protein] <=> Molybdopterin + 2 Sulfur-carrier protein (R09395, EC 2.8.1.12). Catalysed by molybdopterin synthase catalytic subunit: FOB90_04875.
(4) Molybdopterin <=> Adenylated molybdopterin. ATP + Molybdopterin <=> Diphosphate + Adenylated molybdopterin (R09726, EC 2.7.7.75). Catalysed by molybdopterin adenylyltransferase: FOB90_04895.
(5) Adenylated molybdopterin <=> Molybdoenzyme molybdenum cofactor. Adenylated molybdopterin + Molybdate <=> Molybdoenzyme molybdenum cofactor + AMP + H2O (R09735, EC 2.10.1.1). Catalysed by molybdopterin molybdotransferase: FOB90_04885.

[Adenine ribonucleotide biosynthesis, IMP => ADP,ATP (module M00049, complete in this genome)]
(1) IMP <=> N6-(1,2-Dicarboxyethyl)-AMP. GTP + IMP + L-Aspartate <=> GDP + Orthophosphate + N6-(1,2-Dicarboxyethyl)-AMP (R01135, EC 6.3.4.4). Catalysed by adenylosuccinate synthase: FOB90_07715.
(2) N6-(1,2-Dicarboxyethyl)-AMP <=> AMP. N6-(1,2-Dicarboxyethyl)-AMP <=> Fumarate + AMP (R01083, EC 4.3.2.2). Catalysed by adenylosuccinate lyase: purB.
(3) AMP <=> ADP. ATP + AMP <=> 2 ADP (R00127, EC 2.7.4.3). Catalysed by adenylate kinase: FOB90_04670.
(4) ADP <=> ATP. ATP + NDP <=> ADP + Nucleoside triphosphate (R00331, EC 2.7.4.6). Catalysed by nucleoside-diphosphate kinase: FOB90_01335.

[C1-unit interconversion, prokaryotes (module M00140, complete in this genome)]
(1) Tetrahydrofolate <=> 5,10-Methylenetetrahydrofolate. 5,10-Methylenetetrahydrofolate + Glycine + H2O <=> Tetrahydrofolate + L-Serine (R00945, EC 2.1.2.1). Catalysed by glycine hydroxymethyltransferase: FOB90_04220.
(2) 5,10-Methylenetetrahydrofolate <=> 5,10-Methenyltetrahydrofolate. 5,10-Methylenetetrahydrofolate + NADP+ <=> 5,10-Methenyltetrahydrofolate + NADPH (R01220, EC 1.5.1.5). Catalysed by methylenetetrahydrofolate dehydrogenase (NADP+) / methenyltetrahydrofolate cyclohydrolase: folD (FOB90_11090).
(3) 5,10-Methenyltetrahydrofolate <=> 10-Formyltetrahydrofolate. 5,10-Methenyltetrahydrofolate + H2O <=> 10-Formyltetrahydrofolate + H+ (R01655, EC 3.5.4.9). Catalysed by methylenetetrahydrofolate dehydrogenase (NADP+) / methenyltetrahydrofolate cyclohydrolase: folD.
(4) 10-Formyltetrahydrofolate <=> Tetrahydrofolate. Tetrahydrofolate + Formate + ATP <=> ADP + Orthophosphate + 10-Formyltetrahydrofolate (R00943, EC 6.3.4.3). Catalysed by formate--tetrahydrofolate ligase: FOB90_02580.

[Formaldehyde assimilation, ribulose monophosphate pathway (module M00345, complete in this genome)]
(1) D-Ribulose 5-phosphate + Formaldehyde <=> D-arabino-Hex-3-ulose 6-phosphate (R05338, EC 4.1.2.43). Catalysed by 3-hexulose-6-phosphate synthase: hxlA (FOB90_09055).
(2) D-arabino-Hex-3-ulose 6-phosphate <=> D-Fructose 6-phosphate (R05339, EC 5.3.1.27). Catalysed by 6-phospho-3-hexuloisomerase: hxlB (FOB90_09060).
(3) D-Fructose 6-phosphate <=> D-Fructose 1,6-bisphosphate. Reaction R00756 (pfkA), as in step 3 of module M00001.
(4) D-Fructose 1,6-bisphosphate <=> D-Glyceraldehyde 3-phosphate. Reaction R01068 (FOB90_06405, FOB90_04280), as in step 4 of module M00001.

[Histidine degradation, histidine => N-formiminoglutamate => glutamate (module M00045, complete in this genome)]
(1) L-Histidine <=> Urocanate. L-Histidine <=> Urocanate + Ammonia (R01168, EC 4.3.1.3). Catalysed by histidine ammonia-lyase: hutH (FOB90_07765).
(2) Urocanate <=> 4-Imidazolone-5-propanoate. 4-Imidazolone-5-propanoate <=> Urocanate + H2O (R02914, EC 4.2.1.49). Catalysed by urocanate hydratase: hutU (FOB90_05185).
(3) 4-Imidazolone-5-propanoate <=> N-Formimino-L-glutamate. 4-Imidazolone-5-propanoate + H2O <=> N-Formimino-L-glutamate (R02288, EC 3.5.2.7). Catalysed by imidazolonepropionase: FOB90_05180.
(4) N-Formimino-L-glutamate <=> N-Formyl-L-glutamate. Reaction R02286. No gene is listed for this step.
(5) N-Formyl-L-glutamate <=> L-Glutamate. Reaction R00525. No gene is listed for this step.
- Alternative to steps 4-5: N-Formimino-L-glutamate <=> L-Glutamate. N-Formimino-L-glutamate + H2O <=> L-Glutamate + Formamide (R02285, EC 3.5.3.8). Catalysed by formiminoglutamase: FOB90_05200.

[Glycine cleavage system (module M00621, complete in this genome)]
(1) Glycine + Lipoylprotein <=> [Protein]-S8-aminomethyldihydrolipoyllysine + CO2 (R03425, EC 1.4.4.2). Catalysed by glycine cleavage system P protein (glycine dehydrogenase) subunit 1: FOB90_01630; glycine cleavage system P protein (glycine dehydrogenase) subunit 2: FOB90_01625.
(2) [Protein]-S8-aminomethyldihydrolipoyllysine + Tetrahydrofolate <=> Dihydrolipoylprotein + 5,10-Methylenetetrahydrofolate + Ammonia (R04125, EC 2.1.2.10). Catalysed by glycine cleavage system T protein (aminomethyltransferase): gcvT (FOB90_01635).
(3) Dihydrolipoylprotein <=> Lipoylprotein. Dihydrolipoylprotein + NAD+ <=> Lipoylprotein + NADH + H+ (R03815, EC 1.8.1.4). Catalysed by dihydrolipoyl dehydrogenase: lpdA.
(4) From the substrate of step 2: Glycine + Tetrahydrofolate <=> Ammonia + 5,10-Methylenetetrahydrofolate. Glycine + Tetrahydrofolate + NAD+ <=> 5,10-Methylenetetrahydrofolate + Ammonia + CO2 + NADH + H+ (R01221, EC 1.4.1.27). Catalysed by glycine cleavage system P protein (glycine dehydrogenase) subunit 1: FOB90_01630; glycine cleavage system P protein (glycine dehydrogenase) subunit 2: FOB90_01625; dihydrolipoyl dehydrogenase: lpdA; glycine cleavage system T protein (aminomethyltransferase): gcvT; glycine cleavage system H protein: gcvH (FOB90_10270).

[Galactose degradation, Leloir pathway, galactose => alpha-D-glucose-1P (module M00632, complete in this genome)]
(1) D-Galactose <=> alpha-D-Galactose (R10619, EC 5.1.3.3). Catalysed by aldose 1-epimerase: FOB90_05225.
(2) alpha-D-Galactose <=> alpha-D-Galactose 1-phosphate. ATP + alpha-D-Galactose <=> ADP + alpha-D-Galactose 1-phosphate (R01092, EC 2.7.1.6). Catalysed by galactokinase: FOB90_04930.
(3) alpha-D-Galactose 1-phosphate + UDP-glucose <=> UDP-alpha-D-galactose + D-Glucose 1-phosphate. UDP-glucose + alpha-D-Galactose 1-phosphate <=> D-Glucose 1-phosphate + UDP-alpha-D-galactose (R00955, EC 2.7.7.12). Catalysed by UDPglucose--hexose-1-phosphate uridylyltransferase: galT (FOB90_04920).
(4) UDP-alpha-D-galactose <=> UDP-glucose. UDP-glucose <=> UDP-alpha-D-galactose (R00291, EC 5.1.3.2). Catalysed by UDP-glucose 4-epimerase: galE (FOB90_04925).

[Leucine biosynthesis, 2-oxoisovalerate => 2-oxoisocaproate (module M00432, complete in this genome)]
(1) 3-Methyl-2-oxobutanoic acid + Acetyl-CoA <=> alpha-Isopropylmalate. alpha-Isopropylmalate + CoA <=> Acetyl-CoA + 3-Methyl-2-oxobutanoic acid + H2O (R01213, EC 2.3.3.13). Catalysed by 2-isopropylmalate synthase: FOB90_03920.
(2) alpha-Isopropylmalate => (2R,3S)-3-Isopropylmalate. alpha-Isopropylmalate <=> 2-Isopropylmaleate + H2O (R03968, EC 4.2.1.33). Catalysed by 3-isopropylmalate/(R)-2-methylmalate dehydratase large subunit: leuC (FOB90_03930); 3-isopropylmalate/(R)-2-methylmalate dehydratase small subunit: leuD (FOB90_03935). Then: (2R,3S)-3-Isopropylmalate <=> 2-Isopropylmaleate + H2O (R04001, EC 4.2.1.33). Catalysed by 3-isopropylmalate/(R)-2-methylmalate dehydratase large subunit: leuC; 3-isopropylmalate/(R)-2-methylmalate dehydratase small subunit: leuD.
(3) (2R,3S)-3-Isopropylmalate <=> 4-Methyl-2-oxopentanoate. (2R,3S)-3-Isopropylmalate + NAD+ <=> (2S)-2-Isopropyl-3-oxosuccinate + NADH + H+ (R04426, EC 1.1.1.85). Catalysed by 3-isopropylmalate dehydrogenase: leuB (FOB90_03925). Then: 4-Methyl-2-oxopentanoate + CO2 <=> (2S)-2-Isopropyl-3-oxosuccinate (R01652). Non-enzymatic.

[Fatty acid biosynthesis, initiation (module M00082, complete in this genome)]
(1) Acetyl-CoA <=> Malonyl-CoA. ATP + Acetyl-CoA + HCO3- <=> ADP + Orthophosphate + Malonyl-CoA (R00742, EC 6.4.1.2). Catalysed by acetyl-CoA carboxylase, biotin carboxylase subunit: accC (FOB90_01585), FOB90_01990; acetyl-CoA carboxylase carboxyl transferase subunit alpha: FOB90_02410; acetyl-CoA carboxylase carboxyl transferase subunit beta: FOB90_02415; acetyl-CoA carboxylase biotin carboxyl carrier protein: accB (FOB90_01590), FOB90_01995.
(2) Malonyl-CoA <=> Malonyl-[acyl-carrier protein]. Malonyl-CoA + Acyl-carrier protein <=> CoA + Malonyl-[acyl-carrier protein] (R01626, EC 2.3.1.39). Catalysed by [acyl-carrier-protein] S-malonyltransferase: fabD (FOB90_11850).
(3) From the substrate of step 1: Acetyl-CoA <=> Acetyl-[acyl-carrier protein]. Reaction R01624. No gene is listed for this step.
(4) Acetyl-[acyl-carrier protein] + Malonyl-[acyl-carrier protein] <=> Acetoacetyl-[acp]. Reaction R04355 (fabF), as in step 1 of module M00083.
- Alternative to steps 3-4: Acetyl-CoA + Malonyl-[acyl-carrier protein] <=> Acetoacetyl-[acp]. Acetyl-CoA + Malonyl-[acyl-carrier protein] <=> Acetoacetyl-[acp] + CoA + CO2 (R10707, EC 2.3.1.180). Catalysed by 3-oxoacyl-[acyl-carrier-protein] synthase III: fabH (FOB90_10615).
